Pinene, camphor and geraniol degradation - Rhodococcus sp. BH4
KEGG pathway rhbh00907
Organism: Rhodococcus sp. BH4 (Prokaryotes > Bacteria > Actinomycetota > Rhodococcus)
Projected from a reference pathway through KEGG orthologs, so not all of it need apply to this organism.
Only part of this genome's gene assignments is listed here.
Class: Metabolism > Metabolism of terpenoids and polyketides

Reactions
  3-Hydroxy-3-(4-methylpent-3-en-1-yl)glutaryl-CoA => 7-Methyl-3-oxo-6-octenoyl-CoA. 3-Hydroxy-3-(4-methylpent-3-en-1-yl)glutaryl-CoA <=> 7-Methyl-3-oxo-6-octenoyl-CoA + Acetate (R08090, EC 4.1.3.4). Catalysed by hydroxymethylglutaryl-CoA lyase: A0W34_02270.
  7-Methyl-3-oxo-6-octenoyl-CoA => 5-Methylhex-4-enoyl-CoA. 7-Methyl-3-oxo-6-octenoyl-CoA + CoA <=> 5-Methylhex-4-enoyl-CoA + Acetyl-CoA (R08091, EC 2.3.1.16). Catalysed by acetyl-CoA acyltransferase: A0W34_00810, A0W34_04250, A0W34_04410, A0W34_07005, A0W34_13435, A0W34_23675, A0W34_23720, A0W34_24495, A0W34_24505, A0W34_24895, A0W34_26300, A0W34_27065, A0W34_29665, A0W34_29965, A0W34_30305.
  (2E)-5-Methylhexa-2,4-dienoyl-CoA => 3-Hydroxy-5-methylhex-4-enoyl-CoA. (2E)-5-Methylhexa-2,4-dienoyl-CoA + H2O <=> 3-Hydroxy-5-methylhex-4-enoyl-CoA (R08093, EC 4.2.1.17). Catalysed by enoyl-CoA hydratase: A0W34_11390, A0W34_18870; 3-hydroxyacyl-CoA dehydrogenase / enoyl-CoA hydratase / 3-hydroxybutyryl-CoA epimerase: A0W34_02065, A0W34_31475.
  3-Hydroxy-5-methylhex-4-enoyl-CoA => 5-Methyl-3-oxo-4-hexenoyl-CoA. 3-Hydroxy-5-methylhex-4-enoyl-CoA + NAD+ <=> 5-Methyl-3-oxo-4-hexenoyl-CoA + NADH + H+ (R08094, EC 1.1.1.35). Catalysed by 3-hydroxyacyl-CoA dehydrogenase / enoyl-CoA hydratase / 3-hydroxybutyryl-CoA epimerase: A0W34_02065, A0W34_31475.
  5-Methyl-3-oxo-4-hexenoyl-CoA => 3-Methylcrotonyl-CoA. 5-Methyl-3-oxo-4-hexenoyl-CoA + CoA <=> 3-Methylcrotonyl-CoA + Acetyl-CoA (R08095, EC 2.3.1.16). Catalysed by acetyl-CoA acyltransferase: A0W34_00810, A0W34_04250, A0W34_04410, A0W34_07005, A0W34_13435, A0W34_23675, A0W34_23720, A0W34_24495, A0W34_24505, A0W34_24895, A0W34_26300, A0W34_27065, A0W34_29665, A0W34_29965, A0W34_30305.
  cis-2-Methyl-5-isopropylhexa-2,5-dienoyl-CoA => 3-Hydroxy-2,6-dimethyl-5-methylene-heptanoyl-CoA. cis-2-Methyl-5-isopropylhexa-2,5-dienoyl-CoA + H2O <=> 3-Hydroxy-2,6-dimethyl-5-methylene-heptanoyl-CoA (R06411, EC 4.2.1.17). Catalysed by enoyl-CoA hydratase: A0W34_11390, A0W34_18870; 3-hydroxyacyl-CoA dehydrogenase / enoyl-CoA hydratase / 3-hydroxybutyryl-CoA epimerase: A0W34_02065, A0W34_31475.
  trans-2-Methyl-5-isopropylhexa-2,5-dienoyl-CoA => 3-Hydroxy-2,6-dimethyl-5-methylene-heptanoyl-CoA. trans-2-Methyl-5-isopropylhexa-2,5-dienoyl-CoA + H2O <=> 3-Hydroxy-2,6-dimethyl-5-methylene-heptanoyl-CoA (R06412, EC 4.2.1.17). Catalysed by enoyl-CoA hydratase: A0W34_11390, A0W34_18870; 3-hydroxyacyl-CoA dehydrogenase / enoyl-CoA hydratase / 3-hydroxybutyryl-CoA epimerase: A0W34_02065, A0W34_31475.
